One subsystem of SRR9219898.asm1 (Gibbons-Lab/2021_microbiome_course_data), a genome-scale metabolic model of an organism or community that the file does not name: 6 reactions and 6 genes.
The model file names no subsystems; reactions are grouped by the subsystem or pathway that their identifiers have in BiGG, VMH, KEGG or MetaCyc, so a group may be only a fragment of its pathway.

reaction | equation | compartment | EC | gene rule | PMID
Deamino-NAD+ nucleotidohydrolase | Deamino-NAD+ + H2O → AMP + 2 H+ + Nicotinate D-ribonucleotide | cytosol | 3.6.1.22, 3.6.1.9 | k141_180_12 | -
5'-nucleotidase | H2O + Nicotinate D-ribonucleotide → Nicotinate D-ribonucleoside + Phosphate | cytosol | 3.1.3.-, 3.1.3.5 | k141_40_111 or k141_44_106 | -
Nicotinate-mononucleotide adenylyltransferase | ATP + Deamino-NAD+ + L-Glutamine + H2O → AMP + L-Glutamate + H+ + NAD+ + Diphosphate | cytosol | 6.3.5.1 | k141_108_69 | -
Nicotinamide ribonucleotide phosphohydrolase | H2O + NMN → Phosphate + N Ribosylnicotinamide | cytosol | 3.1.3.-, 3.1.3.5 | k141_40_111 or k141_44_106 | -
Purine nucleoside phosphorylase | Phosphate + N Ribosylnicotinamide ⇌ H+ + Nicotinamide + Alpha-D-Ribose 1-phosphate | cytosol | 2.4.2.1 | k141_220_40 or k141_47_12 | -
Nucleotide phosphatase | H+ + Nicotinate + Alpha-D-Ribose 1-phosphate → Nicotinate D-ribonucleoside + Phosphate | cytosol | 2.4.2.1 | k141_47_12 | -

Subsystem: NAD Metabolism